One subsystem of blankName (QuantitativeBiology/ai-hackathon-humangem), a genome-scale metabolic model of Homo sapiens: 27 reactions and 12 genes.

reaction | equation | compartment | EC | gene rule | PMID
GTP 7,8-8,9-dihydrolase | GTP + H2O => 6-[(1S,2R)-1,2-dihydroxy-3-triphosphooxypropyl]-7,8-dihydropterin + formate + H+ | cytosol | 3.5.4.16 | GCH1 | 10727395
2-amino-4-hydroxy-6-(erythro-1,2,3-trihydroxypropyl) dihydropteridine triphosphate lyase | 6-[(1S,2R)-1,2-dihydroxy-3-triphosphooxypropyl]-7,8-dihydropterin => 6-pyruvoyltetrahydropterin + triphosphate | cytosol | 4.2.3.12 | PTS | 7493990
tetrahydrobiopterin:NADP+ oxidoreductase (6-pyruvoyltetrahydropterin-forming) | 6-pyruvoyltetrahydropterin + 2 H+ + 2 NADPH <=> 2 NADP+ + tetrahydrobiopterin | cytosol | 1.1.1.153 | SPR | -
5,6,7,8-tetrahydrobiopterin:NADP+ oxidoreductase | dihydrobiopterin + H+ + NADPH <=> NADP+ + tetrahydrobiopterin | cytosol | 1.5.1.34 | QDPR | 7317032
L-Tryptophan, Tetrahydrobiopterin:Oxygen Oxidoreductase (5-Hydroxylating) | O2 + tetrahydrobiopterin + tryptophan => 5-hydroxy-L-tryptophan + dihydrobiopterin + H2O | cytosol | 1.14.16.4 | TPH1 or TPH2 | -
MAR08740 | 5-methyl-THF + dihydrobiopterin => 5,10-methylene-THF + H+ + tetrahydrobiopterin | cytosol | - | - | -
6-Lactoyl-5,6,7,8-tetrahydropterin:NADP+ 2'-oxidoreductase | 6-pyruvoyltetrahydropterin + H+ + NADPH => 6-lactoyl-5,6,7,8-tetrahydropterin + NADP+ | cytosol | 1.1.1.153, 1.1.1.220 | SPR | 1883349, 2511841
tetrahydrobiopterin:NADP+ oxidoreductase | 6-lactoyl-5,6,7,8-tetrahydropterin + H+ + NADPH => NADP+ + tetrahydrobiopterin | cytosol | 1.1.1.153 | SPR | 1883349
7,8-dihydroneopterin-3'-triphosphate phosphohydrolase (alkaline optimum) | 6-[(1S,2R)-1,2-dihydroxy-3-triphosphooxypropyl]-7,8-dihydropterin + 3 H2O => dihydroneopterin + 2 H+ + 3 Pi | cytosol | 3.1.3.1 | ALPL or ALPP or ALPG or ALPI | 1730777
2-amino-4-hydroxy-6-(erythro-1,2,3-trihydroxypropyl) dihydropteridine triphosphate hydrolase | 2,5-diamino-6-(5-triphosphoryl-3,4-trihydroxy-2-oxopentyl)-amino-4-oxopyrimidine <=> 6-[(1S,2R)-1,2-dihydroxy-3-triphosphooxypropyl]-7,8-dihydropterin + H2O | cytosol | 3.5.4.16 | GCH1 | 10727395
formamidopyrimidine nucleoside triphosphate amidohydrolase | 2,5-diaminopyrimidine nucleoside triphosphate + formate + H+ <=> formamidopyrimidine nucleoside triphosphate + H2O | cytosol | 3.5.4.16 | GCH1 | 10727395
GTP 7,8-8,9-dihydrolase | GTP + H2O => 6-[(1S,2R)-1,2-dihydroxy-3-triphosphooxypropyl]-7,8-dihydropterin + formate + H+ | nucleus | 3.5.4.16 | GCH1 | 10727395
2-amino-4-hydroxy-6-(erythro-1,2,3-trihydroxypropyl) dihydropteridine triphosphate hydrolase | 2,5-diamino-6-(5-triphosphoryl-3,4-trihydroxy-2-oxopentyl)-amino-4-oxopyrimidine <=> 6-[(1S,2R)-1,2-dihydroxy-3-triphosphooxypropyl]-7,8-dihydropterin + H2O | nucleus | 3.5.4.16 | GCH1 | 10727395
2-amino-4-hydroxy-6-(erythro-1,2,3-trihydroxypropyl) dihydropteridine triphosphate lyase | 6-[(1S,2R)-1,2-dihydroxy-3-triphosphooxypropyl]-7,8-dihydropterin => 6-pyruvoyltetrahydropterin + triphosphate | nucleus | 4.2.3.12 | PTS | -
tetrahydrobiopterin:NADP+ oxidoreductase (6-pyruvoyltetrahydropterin-forming) | 6-pyruvoyltetrahydropterin + 2 H+ + 2 NADPH => 2 NADP+ + tetrahydrobiopterin | nucleus | 1.1.1.153 | SPR | -
formamidopyrimidine nucleoside triphosphate amidohydrolase | 2,5-diaminopyrimidine nucleoside triphosphate + formate + H+ <=> formamidopyrimidine nucleoside triphosphate + H2O | nucleus | 3.5.4.16 | GCH1 | 10727395
GTP 8,9-hydrolase | GTP + H2O => formamidopyrimidine nucleoside triphosphate | cytosol | 3.5.4.16 | GCH1 | 10727395
GTP 8,9-hydrolase | GTP + H2O => formamidopyrimidine nucleoside triphosphate | nucleus | 3.5.4.16 | GCH1 | 10727395
MAR04539 | 4alpha-hydroxytetrahydrobiopterin <=> H2O + O2-4a-cyclic-tetrahydrobiopterin | cytosol | 4.2.1.96 | PCBD2 or PCBD1 | 10727395, 8921004, 10727395, 10727395, 10727395
MAR04541 | O2-4a-cyclic-tetrahydrobiopterin <=> quinonoid dihydrobiopterin | cytosol | 4.2.1.96 | PCBD2 or PCBD1 | -
4a-hydroxytetrahydrobiopterin hydro-lyase | 4alpha-hydroxytetrahydrobiopterin <=> H2O + quinonoid dihydrobiopterin | cytosol | 4.2.1.96 | PCBD2 or PCBD1 | 1988938, 1355046, 10727395
MAR04540 | 4alpha-hydroxytetrahydrobiopterin <=> H2O + O2-4a-cyclic-tetrahydrobiopterin | nucleus | 4.2.1.96 | PCBD2 or PCBD1 | 10727395, 8921004, 10727395, 10727395, 10727395
MAR04542 | O2-4a-cyclic-tetrahydrobiopterin <=> quinonoid dihydrobiopterin | nucleus | 4.2.1.96 | PCBD2 or PCBD1 | 8921004
4a-hydroxytetrahydrobiopterin hydro-lyase | 4alpha-hydroxytetrahydrobiopterin <=> H2O + quinonoid dihydrobiopterin | nucleus | 4.2.1.96 | PCBD2 or PCBD1 | 1988938, 1355046, 10727395
2,5-diaminopyrimidine nucleoside triphosphate mutase | 2,5-diamino-6-(5-triphosphoryl-3,4-trihydroxy-2-oxopentyl)-amino-4-oxopyrimidine <=> 2,5-diaminopyrimidine nucleoside triphosphate | cytosol | 3.5.4.16 | GCH1 | 10727395
2,5-diaminopyrimidine nucleoside triphosphate mutase | 2,5-diamino-6-(5-triphosphoryl-3,4-trihydroxy-2-oxopentyl)-amino-4-oxopyrimidine <=> 2,5-diaminopyrimidine nucleoside triphosphate | nucleus | 3.5.4.16 | GCH1 | 10727395
4a-hydroxytetrahydrobiopterin hydro-lyase | 4alpha-hydroxytetrahydrobiopterin => dihydrobiopterin + H2O | cytosol | 4.2.1.96 | PCBD2 or PCBD1 | -

Subsystem: Biopterin metabolism